A KEGG organism pathway
Organism: Rhodococcus sp. WAY2 (Prokaryotes > Bacteria > Actinomycetota > Rhodococcus)
Genes are placed on KEGG's reference pathway by orthology. The organism may not use every step.
Only part of this genome's gene assignments is listed here.

Reactions:
  L-Leucine <=> 4-Methyl-2-oxopentanoate. L-Leucine + 2-Oxoglutarate <=> 4-Methyl-2-oxopentanoate + L-Glutamate (R01090, EC 2.6.1.42). Catalysed by branched-chain amino acid aminotransferase: ilvE (GFS60_02084), ilvE (GFS60_02167), ilvE (GFS60_02613).
  4-Methyl-2-oxopentanoate + Thiamin diphosphate => 3-Methyl-1-hydroxybutyl-ThPP. 4-Methyl-2-oxopentanoate + Thiamin diphosphate <=> 3-Methyl-1-hydroxybutyl-ThPP + CO2 (R07601, EC 1.2.4.4). Catalysed by 2-oxoisovalerate dehydrogenase E1 component subunit alpha: pdhA (GFS60_02224), pdhA (GFS60_03507); 2-oxoisovalerate dehydrogenase E1 component subunit beta: pdhB (GFS60_02223), pdhB (GFS60_03506).
  3-Methyl-1-hydroxybutyl-ThPP + Enzyme N6-(lipoyl)lysine <=> [Dihydrolipoyllysine-residue (2-methylpropanoyl)transferase] S-(3-methylbutanoyl)dihydrolipoyllysine + Thiamin diphosphate (R07602, EC 1.2.4.4). Catalysed by 2-oxoisovalerate dehydrogenase E1 component subunit alpha: pdhA; 2-oxoisovalerate dehydrogenase E1 component subunit beta: pdhB.
  [Dihydrolipoyllysine-residue (2-methylpropanoyl)transferase] S-(3-methylbutanoyl)dihydrolipoyllysine => 3-Methylbutanoyl-CoA + Enzyme N6-(dihydrolipoyl)lysine. 3-Methylbutanoyl-CoA + Enzyme N6-(dihydrolipoyl)lysine <=> CoA + [Dihydrolipoyllysine-residue (2-methylpropanoyl)transferase] S-(3-methylbutanoyl)dihydrolipoyllysine (R04097, EC 2.3.1.168). Catalysed by 2-oxoisovalerate dehydrogenase E2 component (dihydrolipoyl transacylase): pdhC (GFS60_02222), pdhC (GFS60_03505).
  Enzyme N6-(dihydrolipoyl)lysine => Enzyme N6-(lipoyl)lysine. Enzyme N6-(dihydrolipoyl)lysine + NAD+ <=> Enzyme N6-(lipoyl)lysine + NADH + H+ (R07618, EC 1.8.1.4). Catalysed by dihydrolipoyl dehydrogenase: lpd (GFS60_01613), lpd (GFS60_01976), lpd (GFS60_03504), lpd (GFS60_03583).
  (R)-Methylmalonyl-CoA <=> Succinyl-CoA (R00833, EC 5.4.99.2). Catalysed by methylmalonyl-CoA mutase: mutB (GFS60_03263), mutA (GFS60_03264); methylmalonyl-CoA mutase, C-terminal domain: GFS60_01057.
  3-Methyl-2-oxobutanoic acid + Thiamin diphosphate => 2-Methyl-1-hydroxypropyl-ThPP. 3-Methyl-2-oxobutanoic acid + Thiamin diphosphate <=> 2-Methyl-1-hydroxypropyl-ThPP + CO2 (R07599, EC 1.2.4.4). Catalysed by 2-oxoisovalerate dehydrogenase E1 component subunit alpha: pdhA; 2-oxoisovalerate dehydrogenase E1 component subunit beta: pdhB.
  2-Methyl-1-hydroxypropyl-ThPP + Enzyme N6-(lipoyl)lysine <=> [Dihydrolipoyllysine-residue (2-methylpropanoyl)transferase] S-(2-methylpropanoyl)dihydrolipoyllysine + Thiamin diphosphate (R07600, EC 1.2.4.4). Catalysed by 2-oxoisovalerate dehydrogenase E1 component subunit alpha: pdhA; 2-oxoisovalerate dehydrogenase E1 component subunit beta: pdhB.
  (S)-3-Methyl-2-oxopentanoic acid + Thiamin diphosphate => 2-Methyl-1-hydroxybutyl-ThPP. (S)-3-Methyl-2-oxopentanoic acid + Thiamin diphosphate <=> 2-Methyl-1-hydroxybutyl-ThPP + CO2 (R07603, EC 1.2.4.4). Catalysed by 2-oxoisovalerate dehydrogenase E1 component subunit alpha: pdhA; 2-oxoisovalerate dehydrogenase E1 component subunit beta: pdhB.
  Enzyme N6-(lipoyl)lysine + 2-Methyl-1-hydroxybutyl-ThPP => [Dihydrolipoyllysine-residue (2-methylpropanoyl)transferase] S-(2-methylbutanoyl)dihydrolipoyllysine + Thiamin diphosphate. 2-Methyl-1-hydroxybutyl-ThPP + Enzyme N6-(lipoyl)lysine <=> [Dihydrolipoyllysine-residue (2-methylpropanoyl)transferase] S-(2-methylbutanoyl)dihydrolipoyllysine + Thiamin diphosphate (R07604, EC 1.2.4.4). Catalysed by 2-oxoisovalerate dehydrogenase E1 component subunit alpha: pdhA; 2-oxoisovalerate dehydrogenase E1 component subunit beta: pdhB.
  [Dihydrolipoyllysine-residue (2-methylpropanoyl)transferase] S-(2-methylbutanoyl)dihydrolipoyllysine => (S)-2-Methylbutanoyl-CoA + Enzyme N6-(dihydrolipoyl)lysine. (S)-2-Methylbutanoyl-CoA + Enzyme N6-(dihydrolipoyl)lysine <=> CoA + [Dihydrolipoyllysine-residue (2-methylpropanoyl)transferase] S-(2-methylbutanoyl)dihydrolipoyllysine (R03174, EC 2.3.1.168). Catalysed by 2-oxoisovalerate dehydrogenase E2 component (dihydrolipoyl transacylase): pdhC.
  2-Methylbut-2-enoyl-CoA => (2S,3S)-3-Hydroxy-2-methylbutanoyl-CoA. (2S,3S)-3-Hydroxy-2-methylbutanoyl-CoA <=> 2-Methylbut-2-enoyl-CoA + H2O (R04204, EC 4.2.1.17). Catalysed by enoyl-CoA hydratase: paaF (GFS60_00198), paaF (GFS60_02248); 3-hydroxyacyl-CoA dehydrogenase / enoyl-CoA hydratase / 3-hydroxybutyryl-CoA epimerase: fadB (GFS60_00601), fadB (GFS60_07227).
  (2S,3S)-3-Hydroxy-2-methylbutanoyl-CoA <=> 2-Methylacetoacetyl-CoA. (2S,3S)-3-Hydroxy-2-methylbutanoyl-CoA + NAD+ <=> 2-Methylacetoacetyl-CoA + NADH + H+ (R04203, EC 1.1.1.35). Catalysed by 3-hydroxyacyl-CoA dehydrogenase / enoyl-CoA hydratase / 3-hydroxybutyryl-CoA epimerase: fadB.
  2-Methylacetoacetyl-CoA => Propanoyl-CoA + Acetyl-CoA. Propanoyl-CoA + Acetyl-CoA <=> CoA + 2-Methylacetoacetyl-CoA (R00927, EC 2.3.1.16). Catalysed by acetyl-CoA acyltransferase: fadA (GFS60_01008), fadA (GFS60_05950), GFS60_06096, GFS60_07068.
  Acetyl-CoA <=> Acetoacetyl-CoA. 2 Acetyl-CoA <=> CoA + Acetoacetyl-CoA (R00238, EC 2.3.1.16, 2.3.1.9). Catalysed by acetyl-CoA C-acetyltransferase: GFS60_01071, fadA (GFS60_01343), fadA (GFS60_02000); acetyl-CoA acyltransferase: fadA, GFS60_06096, GFS60_07068.
  [Dihydrolipoyllysine-residue (2-methylpropanoyl)transferase] S-(2-methylpropanoyl)dihydrolipoyllysine => 2-Methylpropanoyl-CoA + Enzyme N6-(dihydrolipoyl)lysine. 2-Methylpropanoyl-CoA + Enzyme N6-(dihydrolipoyl)lysine <=> CoA + [Dihydrolipoyllysine-residue (2-methylpropanoyl)transferase] S-(2-methylpropanoyl)dihydrolipoyllysine (R02662, EC 2.3.1.168). Catalysed by 2-oxoisovalerate dehydrogenase E2 component (dihydrolipoyl transacylase): pdhC.
  2-Methylprop-2-enoyl-CoA => (S)-3-Hydroxyisobutyryl-CoA. 2-Methylprop-2-enoyl-CoA + H2O <=> (S)-3-Hydroxyisobutyryl-CoA (R04224, EC 4.2.1.17). Catalysed by enoyl-CoA hydratase: paaF; 3-hydroxyacyl-CoA dehydrogenase / enoyl-CoA hydratase / 3-hydroxybutyryl-CoA epimerase: fadB.
  (S)-Methylmalonate semialdehyde => Methylmalonate. (S)-Methylmalonate semialdehyde + NAD+ + H2O <=> Methylmalonate + NADH + H+ (R03869, EC 1.2.1.3). Catalysed by aldehyde dehydrogenase (NAD+): GFS60_04093, GFS60_06545.
  3-Methylcrotonyl-CoA <=> 3-Hydroxyisovaleryl-CoA. 3-Hydroxyisovaleryl-CoA <=> 3-Methylcrotonyl-CoA + H2O (R04137, EC 4.2.1.17). Catalysed by enoyl-CoA hydratase: paaF; 3-hydroxyacyl-CoA dehydrogenase / enoyl-CoA hydratase / 3-hydroxybutyryl-CoA epimerase: fadB.
  Acetoacetate <=> Acetoacetyl-CoA. Succinyl-CoA + Acetoacetate <=> Succinate + Acetoacetyl-CoA (R00410, EC 2.8.3.5). Catalysed by 3-oxoacid CoA-transferase subunit A: pcaI (GFS60_02143), scoA (GFS60_02416); 3-oxoacid CoA-transferase subunit B: pcaJ (GFS60_02144), scoB (GFS60_02417).
  L-Valine <=> 3-Methyl-2-oxobutanoic acid. L-Valine + 2-Oxoglutarate <=> 3-Methyl-2-oxobutanoic acid + L-Glutamate (R01214, EC 2.6.1.42). Catalysed by branched-chain amino acid aminotransferase: ilvE.
  2-Methyl-3-oxopropanoate => Propanoyl-CoA. 2-Methyl-3-oxopropanoate + CoA + NAD+ <=> Propanoyl-CoA + CO2 + NADH + H+ (R00922, EC 1.2.1.27). Catalysed by malonate-semialdehyde dehydrogenase (acetylating) / methylmalonate-semialdehyde dehydrogenase: mmsA (GFS60_00145), mmsA (GFS60_02244).
  L-Isoleucine <=> (S)-3-Methyl-2-oxopentanoic acid. L-Isoleucine + 2-Oxoglutarate <=> (S)-3-Methyl-2-oxopentanoic acid + L-Glutamate (R02199, EC 2.6.1.42). Catalysed by branched-chain amino acid aminotransferase: ilvE.

The pathway described above: Valine, leucine and isoleucine degradation - Rhodococcus sp. WAY2
KEGG pathway rhwy00280
Class: Metabolism > Amino acid metabolism
